Lactobacillus salivarius strain 01M14315 (Tjmoutinho/Lactobacillus): Carbon fixation in photosynthetic organisms
Organism: Ligilactobacillus salivarius
3 reactions and 5 genes.
The model file names no subsystems; reactions are grouped by the subsystem or pathway that their identifiers have in BiGG, VMH, KEGG or MetaCyc, so a group may be only a fragment of its pathway.

1. Sedoheptulose 1,7-bisphosphate D-glyceraldehyde-3-phosphate-lyase (rxn01334_c), EC 4.1.2.-, 4.1.2.13
   Sedoheptulose 1,7-bisphosphate <-> Glycerone-phosphate + D-Erythrose4-phosphate  (cytosol)
   Genes: 1624__SBML_DOTHSBML_DOT__peg_._234

2. D-Fructose 6-phosphate:D-glyceraldehyde-3-phosphate glycolaldehyde transferase (rxn00785_c), EC 2.2.1.1
   D-fructose-6-phosphate + Glyceraldehyde3-phosphate <-> D-Xylulose5-phosphate + D-Erythrose4-phosphate  (cytosol)
   Genes: 1624__SBML_DOTHSBML_DOT__peg_._1631 or 1624__SBML_DOTHSBML_DOT__peg_._1765

3. D-fructose-6-phosphate D-erythrose-4-phosphate-lyase (adding phosphate; acetyl-phosphate-forming) (rxn00548_c), EC 4.1.2.22
   Phosphate + D-fructose-6-phosphate -> H2O + Acetylphosphate + D-Erythrose4-phosphate  (cytosol)
   Genes: 1624__SBML_DOTHSBML_DOT__peg_._1280 or 1624__SBML_DOTHSBML_DOT__peg_._1773